Path2Models BMID000000141508: Phosphonate and phosphinate metabolism
Organism: Thermoanaerobacterium thermosaccharolyticum (strain ATCC 7956 / DSM 571 / NCIB 9385 / NCA 3814)
2 reactions and 2 genes.
The model assigns no subsystems; reactions are grouped by the KEGG pathway of their KEGG reaction, so a group may be only a fragment of its pathway. Arrows are two-way because the pipeline did not curate directions.

reaction | equation | compartment | EC | gene rule | PMID
MNXR18463_i: acetyl-CoA:demethylphosphinothricin N-acetyltransferase | H(+) + CoA + N-acetyl demethylphosphinothricin <-> acetyl-CoA(4-) + demethyl-phosphinothricin | intracellular | 2.3.1.- | TTHE_RS00695 | -
R10205_i: alpha-D-Ribose-1,2-cyclic-phosphate-5-phosphate + H2O <=> D-Ribose 1,5-bisphosphate | kegg_C20440 + H2O <-> alpha-D-ribose 1,5-bisphosphate | intracellular | 3.1.4.55 | TTHE_RS02655 | -